SRR9220741.asm1 (Gibbons-Lab/2021_microbiome_course_data): Purine and Pyrimidine Biosynthesis
Organism: an organism or community that the file does not name
28 reactions and 31 genes.
The model file names no subsystems; reactions are grouped by the subsystem or pathway that their identifiers have in BiGG, VMH, KEGG or MetaCyc, so a group may be only a fragment of its pathway.

reaction | equation | compartment | EC | gene rule | PMID
ADSS: Adenylosuccinate synthase | L-Aspartate + GTP + IMP -> N6-(1,2-Dicarboxyethyl)-AMP + GDP + 2 H+ + Phosphate | cytosol | 6.3.4.4 | k141_25_86 | -
ADSL1r: Adenylsuccinate lyase | N6-(1,2-Dicarboxyethyl)-AMP <-> AMP + Fumarate | cytosol | 4.3.2.2 | k141_21_32 or k141_38_145 | -
ADSL2r: Adenylosuccinate lyase | (S)-2-[5-Amino-1-(5-phospho-D-ribosyl)imidazole-4-carboxamido]succinate <-> 5-Amino-1-(5-Phospho-D-ribosyl)imidazole-4-carboxamide + Fumarate | cytosol | 4.3.2.2 | k141_21_32 or k141_38_145 | -
AICART: Phosphoribosylaminoimidazolecarboxamide formyltransferase | 10-Formyltetrahydrofolate + 5-Amino-1-(5-Phospho-D-ribosyl)imidazole-4-carboxamide <-> 5-Formamido-1-(5-phospho-D-ribosyl)imidazole-4-carboxamide + 5,6,7,8-Tetrahydrofolate | cytosol | 2.1.2.3 | k141_21_101 | -
IMPC: IMP cyclohydrolase | H2O + IMP <-> 5-Formamido-1-(5-phospho-D-ribosyl)imidazole-4-carboxamide | cytosol | 2.1.2.3, 3.5.4.10 | k141_21_101 | -
GARFT: Phosphoribosylglycinamide formyltransferase | 10-Formyltetrahydrofolate + N1-(5-Phospho-D-ribosyl)glycinamide <-> N2-Formyl-N1-(5-phospho-D-ribosyl)glycinamide + H+ + 5,6,7,8-Tetrahydrofolate | cytosol | 2.1.2.2 | k141_38_176 or k141_38_182 or k141_38_183 | -
PRFGS: Phosphoribosylformylglycinamidine synthase | ATP + N2-Formyl-N1-(5-phospho-D-ribosyl)glycinamide + L-Glutamine + H2O -> ADP + 2-(Formamido)-N1-(5-phospho-D-ribosyl)acetamidine + L-Glutamate + 2 H+ + Phosphate | cytosol | 6.3.5.3 | k141_38_178 | -
PRAIS: Phosphoribosylaminoimidazole synthase | ATP + 2-(Formamido)-N1-(5-phospho-D-ribosyl)acetamidine -> ADP + 5-amino-1-(5-phospho-D-ribosyl)imidazole + H+ + Phosphate | cytosol | 6.3.3.1 | k141_38_182 or k141_38_183 | -
AIRC2: Phosphoribosylaminoimidazole carboxylase | 5-amino-1-(5-phospho-D-ribosyl)imidazole + ATP + Bicarbonate -> 5-phosphoribosyl-5-carboxyaminoimidazole + ADP + H+ + Phosphate | cytosol | 6.3.4.18 | k141_38_192 or k141_38_193 | -
AIRC3: Phosphoribosylaminoimidazole carboxylase (mutase rxn) | 5-amino-1-(5-phospho-D-ribosyl)imidazole-4-carboxylate <-> 5-phosphoribosyl-5-carboxyaminoimidazole | cytosol | 5.4.99.18 | k141_38_193 | -
DHORDfum: Fumarate dependent DHORD | (S)-Dihydroorotate + Fumarate -> Orotate + Succinate | cytosol | 1.3.98.1 | k141_18_32 | -
ORPT: Orotate phosphoribosyltransferase | Orotidine 5'-phosphate + Diphosphate <-> Orotate + 5-Phospho-alpha-D-ribose 1-diphosphate | cytosol | 2.4.2.10 | k141_21_258 | -
GLUPRT: Glutamine phosphoribosyldiphosphate amidotransferase | L-Glutamine + H2O + 5-Phospho-alpha-D-ribose 1-diphosphate -> L-Glutamate + Diphosphate + 5-Phospho-beta-D-ribosylamine | cytosol | 2.4.2.14 | k141_38_181 | -
PRAGSr: Phosphoribosylglycinamide synthase | ATP + Glycine + 5-Phospho-beta-D-ribosylamine <-> ADP + N1-(5-Phospho-D-ribosyl)glycinamide + H+ + Phosphate | cytosol | 6.3.4.13 | k141_38_182 or k141_38_183 | -
GART: GAR transformylase-T | ATP + Formate + N1-(5-Phospho-D-ribosyl)glycinamide -> ADP + N2-Formyl-N1-(5-phospho-D-ribosyl)glycinamide + H+ + Phosphate | cytosol | 2.1.2.- | k141_38_176 | -
ASPCT: Aspartate carbamoyltransferase | L-Aspartate + Carbamoyl phosphate -> N-Carbamoyl-L-aspartate + H+ + Phosphate | cytosol | 2.1.3.2 | k141_21_264 or k141_38_165 | -
DHORTS: Dihydroorotase | (S)-Dihydroorotate + H2O <-> N-Carbamoyl-L-aspartate + H+ | cytosol | 3.5.2.3 | k141_21_262 or k141_21_264 | -
CTPS2: CTP synthase (glutamine) | ATP + L-Glutamine + H2O + UTP -> ADP + CTP + L-Glutamate + 2 H+ + Phosphate | cytosol | 6.3.4.2 | k141_21_322 | -
DHORD2: Dihydoorotic acid dehydrogenase (quinone8) | (S)-Dihydroorotate + Ubiquinone-8 -> Orotate + Ubiquinol-8 | cytosol | - | k141_18_32 or k141_21_259 | -
DHORD5: Dihydroorotic acid (menaquinone-8) | (S)-Dihydroorotate + Menaquinone 8 -> Menaquinol 8 + Orotate | cytosol | - | k141_18_32 or k141_21_259 or (k141_21_259 and k141_21_260) | -
DHORDi: Dihydoorotic acid dehydrogenase  irreversible | (S)-Dihydroorotate + O2 -> Hydrogen peroxide + Orotate | cytosol | 1.3.99.11 | k141_21_259 | -
IMPD: IMP dehydrogenase | H2O + IMP + NAD+ -> H+ + NADH + Xanthosine 5'-phosphate | cytosol | 1.1.1.205 | k141_16_26 or k141_21_187 or (k141_16_26 and k141_21_187) | -
GMPS: GMP synthase | ATP + Ammonium + Xanthosine 5'-phosphate -> AMP + GMP + 2 H+ + Diphosphate | cytosol | 6.3.5.2 | k141_21_346 or k141_25_270 | -
GK2: Guanylate kinase  GMPdATP | DATP + GMP <-> DADP + GDP | cytosol | 2.7.4.8 | k141_38_163 | -
GMPS2: GMP synthase | ATP + L-Glutamine + H2O + Xanthosine 5'-phosphate -> AMP + L-Glutamate + GMP + 2 H+ + Diphosphate | cytosol | 6.3.5.2 | k141_21_346 or k141_25_270 | -
OMPDC: Orotidine-5'-phosphate decarboxylase | H+ + Orotidine 5'-phosphate -> CO2 + UMP | cytosol | 4.1.1.23 | k141_21_258 or k141_21_261 or k141_38_164 | -
PRASCSi: Phosphoribosylaminoimidazolesuccinocarboxamide synthase | 5-amino-1-(5-phospho-D-ribosyl)imidazole-4-carboxylate + L-Aspartate + ATP -> (S)-2-[5-Amino-1-(5-phospho-D-ribosyl)imidazole-4-carboxamido]succinate + ADP + H+ + Phosphate | cytosol | 6.3.2.6 | k141_38_177 | -
YUMPS: YUMP synthetase | Alpha-D-Ribose 5-phosphate + Uracil <-> H2O + Pseudouridine 5 phosphate | cytosol | - | k141_16_4 or k141_21_104 or k141_25_415 or k141_35_13 or (k141_21_104 and k141_35_13) | -